Vitamin B2 metabolism in Enterococcus faecalis TR197
Subsystem of AGORA2 Enterococcus faecalis TR197, a genome-scale metabolic model of Enterococcus faecalis TR197, version 2.01. It holds 6 reactions and 7 genes.

1. Ferroxidase, EC 1.16.3.1
   4 Fe2+ + 4 H+ + O2 → 4 Fe3+ + 2 H2O  (cytosol)
   Genes: WOK_RS07705 or WOK_RS20390
   MetaNetX MNXR2250

2. GTP diphosphokinase, EC 2.7.6.5
   ATP + GTP → AMP + Guanosine 3-diphosphate 5-triphosphate + H+  (cytosol)
   Genes: WOK_RS14950 or WOK_RS17000
   MetaNetX MNXR69192

3. 5-Nucleotidase (dTMP), EC 3.1.3.35, 3.1.3.5, 3.1.3.89
   H2O + NMN → phosphate + N-Ribosylnicotinamide  (cytosol)
   Genes: WOK_RS04870
   MetaNetX MNXR15016

4. pyrimidine phosphatase, EC 3.1.3.-
   5-Amino-6-(5-phosphoribitylamino)uracil + H2O → 4-(1-D-Ribitylamino)-5-aminouracil + phosphate  (cytosol)
   Genes: 1169307.3.1193.peg
   MetaNetX MNXR4352

5. Riboflavin Kinase, EC 2.7.1.26
   ATP + Riboflavin → ADP + FMN + H+  (cytosol)
   Genes: 1169307.3.1467_17_19.peg
   KEGG R00549; MetaNetX MNXR103429

6. FMN Adenylyltransferase, EC 2.7.7.2
   ATP + FMN + H+ → FAD + Diphosphate  (cytosol)
   Genes: 1169307.3.1467_17_19.peg
   Rhea 17240; KEGG R00161; MetaNetX MNXR95501

Genes: WOK_RS07705, WOK_RS20390, 1169307.3.1467_17_19.peg, WOK_RS14950, WOK_RS17000, WOK_RS04870, 1169307.3.1193.peg